One subsystem of Gut microbiome atlas model msp_0535, a genome-scale metabolic model of Prevotellaceae bacterium CIM:MAG 724 (metagenomic species pangenome msp_0535): 11 reactions.
The model file names no subsystems; reactions are grouped by the subsystem or pathway that their identifiers have in BiGG, VMH, KEGG or MetaCyc, so a group may be only a fragment of its pathway.

- NH3 + Doxifluridine → H2O + H+ + 5'-Deoxy-5-fluorocytidine in the cytosol. 5'-deoxy-5-fluorocytidine aminohydrolase (EC 3.5.4.5), no gene assigned.
- Ribose 1-phosphate + 5-FU ⇌ Phosphate + H+ + 5-Fluorouridine in the cytosol. 5-fluorouridine:phosphate alpha-D-ribosyltransferase (EC 2.4.2.3), no gene assigned.
- ATP + 5-Fluorouridine ⇌ ADP + 5-Fluorouridine monophosphate in the cytosol. ATP:5-fluorouridine 5'-phosphotransferase (EC 2.7.1.48), no gene assigned.
- PRPP + 5-FU → PPi + 5-Fluorouridine monophosphate in the cytosol. 5-fluorouridine monophosphate:diphosphate (EC 2.4.2.10), no gene assigned.
- ATP + Floxuridine → ADP + 5-Fluorodeoxyuridine monophosphate in the cytosol. ATP:5-fluorodeoxyuridine 5'-phosphotransferase (EC 2.7.1.21), no gene assigned.
- PRPP + Mercaptopurine ⇌ PPi + 6-Thioinosine 5'-monophosphate in the cytosol. 6-thioinosine 5'-monophosphate:diphosphate (EC 2.4.2.8), no gene assigned.
- H2O + NAD + 6-Thioinosine 5'-monophosphate ⇌ NADH + H+ + 6-Thioxanthine 5'-monophosphate in the cytosol. 6-thioinosine 5'-monophosphate:NAD+ oxidoreductase (EC 1.1.1.205), no gene assigned.
- PRPP + 6-Methylmercaptopurine → PPi + 6-Methylthioinosine-5'-monophosphate in the cytosol. 6-methylthiopurine 5'-monophosphate ribonucleotide:diphosphate (EC 2.4.2.8), no gene assigned.
- PRPP + Thioguanine ⇌ PPi + 6-Thioguanosine monophosphate in the cytosol. 6-thioguanosine monophosphate:diphosphate (EC 2.4.2.8), no gene assigned.
- PPi + AMP + L-Glutamate + H+ + 6-Thioguanosine monophosphate → H2O + ATP + L-Glutamine + 6-Thioxanthine 5'-monophosphate in the cytosol. 6-thioxanthine 5'-monophosphate:L-glutamine amido-ligase (EC 6.3.5.2), no gene assigned.
- H2O + SN-38G → Glucuronate + SN-38 in the cytosol. SN38 glucuronide glucuronosohydrolase (EC 3.2.1.31), no gene assigned.

Subsystem: Drug metabolism - other enzymes